One subsystem of R_gnavus (DriesClose/Validation-PaRMMoSaHN), a genome-scale metabolic model of an organism or community that the file does not name: 8 reactions and 5 genes.

- H+ + H2CO3 ⇌ H2O + CO2 in the cytosol. carbonate hydro-lyase (carbon-dioxide-forming) (EC 4.2.1.1), no gene assigned.
- ATP + H2CO3 + Propionyl-CoA → Phosphate + H+ + ADP + D-methylmalonyl-CoA in the cytosol. Propanoyl-CoA:carbon-dioxide ligase (ADP-forming) (EC 6.4.1.3), encoded by BPNJPA_07110.
- Acetyl-CoA + carboxybiotin → Malonyl-CoA + BIOT in the cytosol. Acetyl-CoA carbon-dioxide ligase (EC 2.1.3.15), encoded by BPNJPA_01085.
- 4 H+ + ATP + H2CO3 + Butyryl-CoA → Phosphate + ADP + Ethylmalonyl-CoA in the cytosol. butanoyl-CoA:carbon-dioxide ligase (ADP-forming) (EC 6.4.1.3), encoded by BPNJPA_07110.
- H+ + NADPH + Succinyl-CoA ⇌ NADP + CoA + 4-Oxobutanoate in the cytosol. succinate-semialdehyde:NADP+ oxidoreductase (CoA-acylating) (EC 1.2.1.76), encoded by BPNJPA_00800.
- H+ + NADPH + 3-Oxopropanoate → NADP + Hydracrylic acid in the cytosol. 3-hydroxypropionate:NADP+ oxidoreductase (EC 1.1.1.298), encoded by BPNJPA_00800 or BPNJPA_12475.
- ATP + H2CO3 + Holo-[carboxylase] → Phosphate + H+ + ADP + Carboxybiotin-carboxyl-carrier protein in the cytosol. biotin-carboxyl-carrier-protein:carbon-dioxide ligase (ADP-forming) (EC 6.3.4.14), encoded by BPNJPA_01090.
- Acetyl-CoA + Carboxybiotin-carboxyl-carrier protein → Malonyl-CoA + Holo-[carboxylase] in the cytosol. Acetyl-CoA:carbon-dioxide ligase (ADP-forming) (EC 2.1.3.15), encoded by BPNJPA_01085.

Genes: BPNJPA_07110, BPNJPA_01085, BPNJPA_01090, BPNJPA_00800, BPNJPA_12475

Subsystem: 3-hydroxypropanoate/4-hydroxybutanate cycle